Biotin metabolism - Xanthomonas sp. CPBF 426
KEGG pathway xaz00780
Organism: Xanthomonas sp. CPBF 426 (Prokaryotes > Bacteria > other Gammaproteobacteria > Xanthomonas)
Projected from a reference pathway through KEGG orthologs, so not all of it need apply to this organism.
Only part of this genome's gene assignments is listed here.
Class: Metabolism > Metabolism of cofactors and vitamins

Biotin (vitamin H or vitamin B7) is the essential cofactor of biotin-dependent carboxylases, such as pyruvate carboxylase and acetyl-CoA carboxylase. Mammals cannot synthesize biotin, while in bacteria, fungi, and plants it is synthesized from pimelate thioester through different pathways. In E. coli and many organisms, pimelate thioester is derived from malonyl-ACP. The pathway starts with the methylation to malonyl-ACP methyl ester, followed by the fatty acid chain elongation cycle to form pimeloyl-ACP methyl ester, which is then demethylated to form pimeloyl-ACP. Pimeloyl-ACP is converted to biotin through the final four steps in the biotin bicyclic ring assembly, which are conserved among biotin-producing organisms. In B. subtilis, biotin is derived from pimeloyl-ACP formed by oxidative cleavage of long-chain acyl-ACPs. Some bacteria synthesize biotin from pimeloyl-CoA derived from pimelate. Biotin is covalently attached to biotin-dependent carboxylase by biotin protein ligase, also known as holocarboxylase synthase in mammals, to form an active holocarboxylase. After degradation of the biotinylated carboxylase into biocytin, it is further degraded by biotinidase to release free biotin, which is recycled in holocarboxylase synthesis. Biotin is catabolized by beta-oxidation of the valeric acid side chain or oxidation of sulfur in the heterocyclic ring.

Biotin biosynthesis, pimeloyl-ACP/CoA => biotin (module M00123, complete in this genome):
Step 1: Pimeloyl-[acyl-carrier protein] => 8-Amino-7-oxononanoate. Pimeloyl-[acyl-carrier protein] + L-Alanine <=> 8-Amino-7-oxononanoate + Acyl-carrier protein + CO2 (R10124, EC 2.3.1.47). Catalysed by 8-amino-7-oxononanoate synthase: bioF (XSP_000405).
Step 2: New starting compound: Pimeloyl-CoA => 8-Amino-7-oxononanoate. Pimeloyl-CoA + L-Alanine <=> 8-Amino-7-oxononanoate + CoA + CO2 (R03210, EC 2.3.1.47). Catalysed by 8-amino-7-oxononanoate synthase: bioF.
Step 3: 8-Amino-7-oxononanoate => 7,8-Diaminononanoate. Reaction R03231.
Step 4: 7,8-Diaminononanoate => Dethiobiotin. ATP + 7,8-Diaminononanoate + CO2 <=> ADP + Orthophosphate + Dethiobiotin (R03182, EC 6.3.3.3). Catalysed by dethiobiotin synthetase: bioD (XSP_003355).
Step 5: Dethiobiotin => Biotin. Dethiobiotin + Sulfur donor + 2 S-Adenosyl-L-methionine + 2 e- + 2 H+ <=> Biotin + 2 L-Methionine + 2 5'-Deoxyadenosine (R01078, EC 2.8.1.6). Catalysed by biotin synthase: bioB (XSP_000406).

Pimeloyl-ACP biosynthesis, BioC-BioH pathway, malonyl-ACP => pimeloyl-ACP (module M00572, partly present):
Step 1: Malonyl-[acyl-carrier protein] => Malonyl-[acp] methyl ester. S-Adenosyl-L-methionine + Malonyl-[acyl-carrier protein] <=> S-Adenosyl-L-homocysteine + Malonyl-[acp] methyl ester (R09543, EC 2.1.1.197). Catalysed by malonyl-CoA O-methyltransferase: bioC (XSP_000402).
Step 2: Malonyl-[acp] methyl ester => 3-Ketoglutaryl-[acp] methyl ester. Malonyl-[acp] methyl ester + Malonyl-[acyl-carrier protein] <=> 3-Ketoglutaryl-[acp] methyl ester + CO2 + Acyl-carrier protein (R10115, EC 2.3.1.179). Catalysed by 3-oxoacyl-[acyl-carrier-protein] synthase II: fabF (XSP_001110).
Step 3: 3-Ketoglutaryl-[acp] methyl ester => 3-Hydroxyglutaryl-[acp] methyl ester. 3-Ketoglutaryl-[acp] methyl ester + NADPH + H+ <=> 3-Hydroxyglutaryl-[acp] methyl ester + NADP+ (R10116, EC 1.1.1.100). Catalysed by 3-oxoacyl-[acyl-carrier protein] reductase: XSP_000403.
Step 4: 3-Hydroxyglutaryl-[acp] methyl ester => Enoylglutaryl-[acp] methyl ester. 3-Hydroxyglutaryl-[acp] methyl ester <=> Enoylglutaryl-[acp] methyl ester + H2O (R10117, EC 4.2.1.59). Catalysed by 3-hydroxyacyl-[acyl-carrier-protein] dehydratase: fabZ (XSP_001446).
Step 5: Enoylglutaryl-[acp] methyl ester => Glutaryl-[acp] methyl ester. Reaction R10118.
Step 6: Glutaryl-[acp] methyl ester => 3-Ketopimeloyl-[acp] methyl ester. Glutaryl-[acp] methyl ester + Malonyl-[acyl-carrier protein] <=> 3-Ketopimeloyl-[acp] methyl ester + CO2 + Acyl-carrier protein (R10119, EC 2.3.1.179). Catalysed by 3-oxoacyl-[acyl-carrier-protein] synthase II: fabF.
Step 7: 3-Ketopimeloyl-[acp] methyl ester => 3-Hydroxypimeloyl-[acp] methyl ester. 3-Ketopimeloyl-[acp] methyl ester + NADPH + H+ <=> 3-Hydroxypimeloyl-[acp] methyl ester + NADP+ (R10120, EC 1.1.1.100). Catalysed by 3-oxoacyl-[acyl-carrier protein] reductase: XSP_000403.
Step 8: 3-Hydroxypimeloyl-[acp] methyl ester => Enoylpimeloyl-[acp] methyl ester. 3-Hydroxypimeloyl-[acp] methyl ester <=> Enoylpimeloyl-[acp] methyl ester + H2O (R10121, EC 4.2.1.59). Catalysed by 3-hydroxyacyl-[acyl-carrier-protein] dehydratase: fabZ.
Step 9: Enoylpimeloyl-[acp] methyl ester => Pimeloyl-[acyl-carrier protein] methyl ester. Reaction R10122.
Step 10: Pimeloyl-[acyl-carrier protein] methyl ester => Pimeloyl-[acyl-carrier protein]. Pimeloyl-[acyl-carrier protein] methyl ester + H2O <=> Pimeloyl-[acyl-carrier protein] + Methanol (R09725, EC 3.1.1.85). Catalysed by pimeloyl-[acyl-carrier protein] methyl ester esterase: bioH (XSP_000404).

Further reactions:
  8-Amino-7-(carboxyamino)nonanoate => Dethiobiotin. 8-Amino-7-(carboxyamino)nonanoate + ATP <=> Dethiobiotin + ADP + Orthophosphate (R12934, EC 6.3.3.3). Catalysed by dethiobiotin synthetase: bioD.
  Biotin => Biotinyl-5'-AMP. ATP + Biotin <=> Diphosphate + Biotinyl-5'-AMP (R01074, EC 6.3.4.15). Catalysed by BirA family transcriptional regulator, biotin operon repressor / biotin---[acetyl-CoA-carboxylase] ligase: birA (XSP_003830).
  Biotinyl-5'-AMP => Holo-[carboxylase]. Biotinyl-5'-AMP + Apo-[carboxylase] <=> AMP + Holo-[carboxylase] (R05145, EC 6.3.4.15). Catalysed by BirA family transcriptional regulator, biotin operon repressor / biotin---[acetyl-CoA-carboxylase] ligase: birA.

Modules complete in this genome:
  Biotin biosynthesis, pimeloyl-ACP/CoA => biotin (M00123)
